De Novo Triacylglycerol Biosynthesis TG(a-21:0/18:0/i-18:0) (SMP0038091, PW038995)

Organism: Homo sapiens
Category: Metabolic

Description:
A triglyceride (TG, triacylglycerol, TAG, or triacylglyceride) is an ester derived from glycerol and three fatty acids. Triglycerides are the main constituents of body fat in humans and other animals, as well as vegetable fat. They are also present in the blood to enable the bidirectional transference of adipose fat and blood glucose from the liver, and are a major component of human skin oils. (Wikipedia) De novo biosynthesis of triglycerides is also known as the phosphatidic acid pathway, and it is mainly associated with the liver and adipose tissue. All membrane-localized enzymes are coloured dark green in the image. First, dihydroxyacetone phosphate (or glycerone phosphate) from glycolysis is used by the cytosolic enzyme glycerol-3-phosphate dehydrogenase [NAD(+)] to synthesize sn-glycerol 3-phosphate. Second, the mitochondrial outer membrane enzyme glycerol-3-phosphate acyltransferase esterifies an acyl-group to the sn-1 position of sn-glycerol 3-phosphate to form 1-acyl-sn-glycerol 3-phosphate (lysophosphatidic acid or LPA). The next three steps are localized to the endoplasmic reticulum membrane. The enzyme 1-acyl-sn-glycerol-3-phosphate acyltransferase converts LPA into phosphatidic acid (1,2-diacyl-sn-glycerol 3-phosphate) by esterifying an acyl-group to the sn-2 position of the glycerol backbone. Next, magnesium-dependent phosphatidate phosphatase catalyzes the conversion of phosphatidic acid into diacylglycerol. Last, the enzyme diacylglycerol O-acyltransferase synthesizes triacylglycerol from diacylglycerol and a fatty acyl-CoA.

Proteins:
Glycerol-3-phosphate acyltransferase 1, mitochondrial (GPAM, Q9HCL2); Glycerol-3-phosphate dehydrogenase [NAD(+)], cytoplasmic (GPD1, P21695); 1-acyl-sn-glycerol-3-phosphate acyltransferase alpha (AGPAT1, Q99943); Diacylglycerol O-acyltransferase 1 (DGAT1, O75907); Phosphatidate phosphatase LPIN1 (LPIN1, Q14693)

Metabolites:
Anteisoheneicosanoyl-CoA; Coenzyme A; DG(a-21:0/18:0/0:0); Dihydroxyacetone phosphate; Glycerol 3-phosphate; Hydrogen Ion; Isooctadecanoyl-CoA; LPA(a-21:0/0:0); NAD; NADH; PA(a-21:0/18:0); Phosphate; Stearoyl-CoA; TG(a-21:0/18:0/i-18:0); Water

Reactions and transport:
1. NADH + Dihydroxyacetone phosphate + Hydrogen Ion => NAD + Glycerol 3-phosphate; catalyst: Glycerol-3-phosphate dehydrogenase [NAD(+)], cytoplasmic (GPD1)
2. Anteisoheneicosanoyl-CoA + Glycerol 3-phosphate => Coenzyme A + LPA(a-21:0/0:0); catalyst: Glycerol-3-phosphate acyltransferase 1, mitochondrial (GPAM)
3. Stearoyl-CoA + LPA(a-21:0/0:0) => Coenzyme A + PA(a-21:0/18:0); catalyst: 1-acyl-sn-glycerol-3-phosphate acyltransferase alpha (AGPAT1)
4. Water + PA(a-21:0/18:0) => DG(a-21:0/18:0/0:0) + Phosphate; catalyst: Phosphatidate phosphatase LPIN1 (LPIN1)
5. DG(a-21:0/18:0/0:0) + Isooctadecanoyl-CoA => Coenzyme A + TG(a-21:0/18:0/i-18:0); catalyst: Diacylglycerol O-acyltransferase 1 (DGAT1)

Linked pathways:
Glycolysis via Dihydroxyacetone phosphate

References:
PMID 18238778, PMID 21873652, PMID 16214399, PMID 8944226, PMID 24549054, PMID 7772607, PMID 14702039, PMID 17974005